Path2Models BMID000000142602: Ether lipid metabolism
Organism: Pantoea ananatis PA13
4 reactions and 1 gene.
The model assigns no subsystems; reactions are grouped by the KEGG pathway of their KEGG reaction, so a group may be only a fragment of its pathway. Arrows are two-way because the pipeline did not curate directions.

1. Plasmanylcholine 2-acylhydrolase (MNXR47457_i), EC 3.1.1.4
   1-alkyl-sn-glycero-3-phosphocholine + fatty acid anion ⇌ 2-acyl-1-alkyl-sn-glycero-3-phosphocholine + H2O  (intracellular)
   Genes: pldA

2. Acyl-CoA:1-alkyl-sn-glycero-3-phosphocholine O-acyltransferase (MNXR7814_i), EC 2.3.1.23, 2.3.1.63
   1-alkyl-sn-glycero-3-phosphocholine + acyl-CoA ⇌ CoA + 2-acyl-1-alkyl-sn-glycero-3-phosphocholine  (intracellular)
   Genes: pldA

3. Plasmenylethanolamine 2-acylhydrolase (MNXR36416_i), EC 3.1.1.4
   1-(alk-1-enyl)-sn-glycero-3-phosphoethanolamine + fatty acid anion ⇌ 1-(alk-1-enyl)-2-acyl-sn-glycero-3-phosphoethanolamine + H2O  (intracellular)
   Genes: pldA

4. Acyl-CoA:1-alkenylglycerophosphoethanolamine O-acyltransferase (MNXR26371_i), EC 2.3.1.121
   CoA + 1-(alk-1-enyl)-2-acyl-sn-glycero-3-phosphoethanolamine ⇌ acyl-CoA + 1-(alk-1-enyl)-sn-glycero-3-phosphoethanolamine  (intracellular)
   Genes: pldA